AGORA2 Blautia nov ERR2230073: Glycerophospholipid metabolism (part 1 of 2)
Organism: Blautia nov ERR2230073
172 reactions and 25 genes.

1. anteisoheptadecanoyl-UDP-glucosyltransferase (monoglucosyl)
   1,2-Dianteisoheptadecanoyl-sn-glycerol + UDPglucose <-> H+ + Monoglucosyl-1,2 dianteisoheptadecanoylglycerol + UDP  (cytosol)
   Genes: ERR2230073.contigs.RAST.CDS.1766
   MetaNetX MNXR80529

2. anteisoheptadecanoyl-UDP-glucosyltransferase (diglucosyl)
   Monoglucosyl-1,2 dianteisoheptadecanoylglycerol + UDPglucose <-> Diglucosyl-1,2 dianteisoheptadecanoylglycerol + H+ + UDP  (cytosol)
   Genes: ERR2230073.contigs.RAST.CDS.1766
   MetaNetX MNXR80520

3. 14-methyl-hexa-decanoyl-ACP[acyl-carrier-protein] transferase, EC 2.3.1.180
   14-methyl-hexa-decanoyl-ACP + CoA <-> acyl carrier protein + fa12coa,Anteiso-C17:0 CoA Anteisoheptadecanoyl-CoA  (cytosol)
   Genes: ERR2230073.contigs.RAST.CDS.1159
   MetaNetX MNXR53361

4. 2-methylbutanoyl-CoA[acyl-carrier-protein] transferase, EC 2.3.1.180
   2-methylbutanoyl-CoA(4-) + acyl carrier protein <-> 2-methylbutanoyl-ACP,2-methylbutyryl-ACP + CoA  (cytosol)
   Genes: ERR2230073.contigs.RAST.CDS.1159
   MetaNetX MNXR53357

5. 12-methyl-tetra-decanoyl-ACP[acyl-carrier-protein] transferase, EC 2.3.1.180
   12-methyl-tetra-decanoyl-ACP + CoA <-> acyl carrier protein + fa4coa,Anteiso-C15:0 CoA Anteisopentadecanoyl-CoA  (cytosol)
   Genes: ERR2230073.contigs.RAST.CDS.1159
   MetaNetX MNXR53360

6. 2-methylpropionyl-CoA[acyl-carrier-protein] transferase, EC 2.3.1.180
   acyl carrier protein + isobutyryl-CoA(4-) <-> 2-methylpropionyl-ACP,isobutyryl-ACP + CoA  (cytosol)
   Genes: ERR2230073.contigs.RAST.CDS.1159
   MetaNetX MNXR53359

7. 14-methyl-pentadecanoyl-ACP[acyl-carrier-protein] transferase, EC 2.3.1.180
   14-methyl-pentadecanoyl-ACP + CoA <-> acyl carrier protein + fa6coa,Iso-C16:0 CoA Isohexadecanoyl-CoA  (cytosol)
   Genes: ERR2230073.contigs.RAST.CDS.1159
   MetaNetX MNXR53365

8. 15-methyl-hexa-decanoyl-ACP[acyl-carrier-protein] transferase, EC 2.3.1.180
   15-methyl-hexa-decanoyl-ACP + CoA <-> acyl carrier protein + fa11coa, Iso-C17:0 CoA Isoheptadecanoyl-CoA  (cytosol)
   Genes: ERR2230073.contigs.RAST.CDS.1159
   MetaNetX MNXR53363

9. 13-methyl-tetra-decanoyl-ACP[acyl-carrier-protein] transferase, EC 2.3.1.180
   13-methyl-tetra-decanoyl-ACP + CoA <-> acyl carrier protein + fa3coa,Iso-C15:0 CoA Isopentadecanoyl-CoA  (cytosol)
   Genes: ERR2230073.contigs.RAST.CDS.1159
   MetaNetX MNXR53362

10. 12-methyl-tridecanoyl-ACP[acyl-carrier-protein] transferase, EC 2.3.1.180
   12-methyl-tridecanoyl-ACP + CoA <-> acyl carrier protein + fa1coa,Iso-C14:0 CoA Isotetradecanoyl-CoA  (cytosol)
   Genes: ERR2230073.contigs.RAST.CDS.1159
   MetaNetX MNXR53364

11. 3-methylbutanoyl-CoA[acyl-carrier-protein] transferase, EC 2.3.1.180
   acyl carrier protein + Isovaleryl-CoA <-> 3-methylbutanoyl-ACP,isovaleryl-ACP + CoA  (cytosol)
   Genes: ERR2230073.contigs.RAST.CDS.1159
   MetaNetX MNXR53358

12. hexadecanoyl-ACP[acyl-carrier-protein] transferase, EC 2.3.1.180
   CoA + Palmitoyl-ACP (n-C16:0ACP) <-> acyl carrier protein + Palmitoyl-CoA (n-C16:0CoA)  (cytosol)
   Genes: ERR2230073.contigs.RAST.CDS.1159
   MetaNetX MNXR78083

13. stearyl-ACP[acyl-carrier-protein] transferase, EC 2.3.1.180
   CoA + Octadecanoyl-ACP (n-C18:0ACP) <-> acyl carrier protein + Stearoyl-CoA (n-C18:0CoA)  (cytosol)
   Genes: ERR2230073.contigs.RAST.CDS.1159
   MetaNetX MNXR53368

14. tetradecanoyl-ACP[acyl-carrier-protein] transferase, EC 2.3.1.180
   CoA + Myristoyl-ACP (n-C14:0ACP) <-> acyl carrier protein + Tetradecanoyl-CoA (n-C14:0CoA)  (cytosol)
   Genes: ERR2230073.contigs.RAST.CDS.1159
   MetaNetX MNXR53366

15. myristoyl-1-acylglycerol-3-phosphate O-acyltransferase, EC 2.3.1.51
   1-tetradecanoyl-sn-glycerol 3-phosphate + Tetradecanoyl-CoA (n-C14:0CoA) -> CoA + 1,2-ditetradecanoyl-sn-glycerol 3-phosphate  (cytosol)
   Genes: ERR2230073.contigs.RAST.CDS.3252 or ERR2230073.contigs.RAST.CDS.407
   MetaNetX MNXR94333

16. CDP-diacylglycerol synthetase (n-C14:0), EC 2.7.7.41
   CTP + H+ + 1,2-ditetradecanoyl-sn-glycerol 3-phosphate -> CDP-1,2-ditetradecanoylglycerol + Diphosphate  (cytosol)
   Genes: ERR2230073.contigs.RAST.CDS.529
   MetaNetX MNXR82152

17. Phosphatidylglycerol synthase (n-C14:0), EC 2.7.8.5
   CDP-1,2-ditetradecanoylglycerol + Glycerol 3-phosphate -> CMP + H+ + Phosphatidylglycerophosphate (ditetradecanoyl, n-C14:0)  (cytosol)
   Genes: ERR2230073.contigs.RAST.CDS.3004 or ERR2230073.contigs.RAST.CDS.1656
   MetaNetX MNXR69693

18. Phosphatidylserine syntase (n-C14:0), EC 2.7.8.8
   CDP-1,2-ditetradecanoylglycerol + L-serine -> CMP + H+ + phosphatidylserine (ditetradecanoyl, n-C14:0)  (cytosol)
   Genes: ERR2230073.contigs.RAST.CDS.1542
   MetaNetX MNXR69813

19. Phosphatidylserine decarboxylase (n-C14:0), EC 4.1.1.65
   H+ + phosphatidylserine (ditetradecanoyl, n-C14:0) -> CO2 + phosphatidylethanolamine (ditetradecanoyl, n-C14:0)  (cytosol)
   Genes: ERR2230073.contigs.RAST.CDS.1541
   MetaNetX MNXR69802

20. stearoyl-1-acylglycerol-3-phosphate O-acyltransferase, EC 2.3.1.51
   1-octadecanoyl-sn-glycerol 3-phosphate + Stearoyl-CoA (n-C18:0CoA) -> CoA + 1,2-dioctadecanoyl-sn-glycerol 3-phosphate  (cytosol)
   Genes: ERR2230073.contigs.RAST.CDS.407 or ERR2230073.contigs.RAST.CDS.3252
   MetaNetX MNXR94334

21. CDP-diacylglycerol synthetase (n-C18:0), EC 2.7.7.41
   CTP + H+ + 1,2-dioctadecanoyl-sn-glycerol 3-phosphate -> CDP-1,2-dioctadecanoylglycerol + Diphosphate  (cytosol)
   Genes: ERR2230073.contigs.RAST.CDS.529
   MetaNetX MNXR82154

22. Phosphatidylglycerol synthase (n-C18:0), EC 2.7.8.5
   CDP-1,2-dioctadecanoylglycerol + Glycerol 3-phosphate -> CMP + H+ + Phosphatidylglycerophosphate (dioctadecanoyl, n-C18:0)  (cytosol)
   Genes: ERR2230073.contigs.RAST.CDS.1656 or ERR2230073.contigs.RAST.CDS.3004
   MetaNetX MNXR69698

23. phosphatidylglycerol phosphate phosphatase (n-C18:0), EC 3.1.3.27
   H2O + Phosphatidylglycerophosphate (dioctadecanoyl, n-C18:0) -> Phosphatidylglycerol (dioctadecanoyl, n-C18:0) + phosphate  (cytosol)
   MetaNetX MNXR69686

24. stearoyl-cardiolipin synthase, EC 2.7.8.-
   2 Phosphatidylglycerol (dioctadecanoyl, n-C18:0) <-> cardiolipin (tetraoctadecanoyl, n-C18:0) + Glycerol  (cytosol)
   Genes: ERR2230073.contigs.RAST.CDS.3017 or ERR2230073.contigs.RAST.CDS.177
   MetaNetX MNXR80555

25. myristoyl-cardiolipin synthase, EC 2.7.8.-
   2 Phosphatidylglycerol (ditetradecanoyl, n-C14:0) <-> cardiolipin (tetratetradecanoyl, n-C14:0) + Glycerol  (cytosol)
   Genes: ERR2230073.contigs.RAST.CDS.3017 or ERR2230073.contigs.RAST.CDS.177
   MetaNetX MNXR94338

26. palmitoyl-cardiolipin synthase, EC 2.7.8.-
   2 Phosphatidylglycerol (dihexadecanoyl, n-C16:0) <-> cardiolipin (tetrahexadecanoyl, n-C16:0) + Glycerol  (cytosol)
   Genes: ERR2230073.contigs.RAST.CDS.3017 or ERR2230073.contigs.RAST.CDS.177
   MetaNetX MNXR80553

27. anteisopentadecanoyl-cardiolipin synthase, EC 2.7.8.-
   2 Phosphatidylglycerol (12-methyl-tetradecanoyl, anteiso-C15) <-> cardiolipin (12-methyl-tetradecanoyl, anteiso-C15) + Glycerol  (cytosol)
   Genes: ERR2230073.contigs.RAST.CDS.177 or ERR2230073.contigs.RAST.CDS.3017
   MetaNetX MNXR80560

28. anteisoheptadecanoyl-cardiolipin synthase, EC 2.7.8.-
   2 Phosphatidylglycerol (14-methyl-hexadecanoyl, anteiso-C17) <-> cardiolipin (14-methyl-hexadecanoyl, anteiso-C17) + Glycerol  (cytosol)
   Genes: ERR2230073.contigs.RAST.CDS.177 or ERR2230073.contigs.RAST.CDS.3017
   MetaNetX MNXR80557

29. isotetradecanoyl-cardiolipin synthase, EC 2.7.8.-
   2 Phosphatidylglycerol (12-methyltridecanoyl, iso-C14) <-> cardiolipin (12-methyl-tridecanoyl, iso-C14) + Glycerol  (cytosol)
   Genes: ERR2230073.contigs.RAST.CDS.177 or ERR2230073.contigs.RAST.CDS.3017
   MetaNetX MNXR80558

30. isopentadecanoyl-cardiolipin synthase, EC 2.7.8.-
   2 Phosphatidylglycerol (13-methyltetradecanoyl, iso-C15) <-> cardiolipin (13-methyl-tetradecanoyl, iso-C15) + Glycerol  (cytosol)
   Genes: ERR2230073.contigs.RAST.CDS.177 or ERR2230073.contigs.RAST.CDS.3017
   MetaNetX MNXR80559

31. isohexadecanoyl-cardiolipin synthase, EC 2.7.8.-
   2 Phosphatidylglycerol (14-methylpentadecanoyl, iso-C16) <-> cardiolipin (14-methyl-pentadecanoyl, iso-C16) + Glycerol  (cytosol)
   Genes: ERR2230073.contigs.RAST.CDS.177 or ERR2230073.contigs.RAST.CDS.3017
   MetaNetX MNXR80561

32. isoheptadecanoyl-cardiolipin synthase, EC 2.7.8.-
   2 Phosphatidylglycerol (15-methyl-hexadecanoyl, iso-C17) <-> cardiolipin (15-methyl-hexadecanoyl, iso-C17) + Glycerol  (cytosol)
   Genes: ERR2230073.contigs.RAST.CDS.177 or ERR2230073.contigs.RAST.CDS.3017
   MetaNetX MNXR80556

33. Glycerol dehydrogenase, EC 1.1.1.6
   Glycerol + NAD+ -> glycerone + H+ + NADH  (cytosol)
   Genes: ERR2230073.contigs.RAST.CDS.2328
   MetaNetX MNXR69172

34. Glycerol Kinase, EC 2.7.1.30
   ATP + Glycerol -> ADP + Glycerol 3-phosphate + H+  (cytosol)
   Genes: ERR2230073.contigs.RAST.CDS.3651 or ERR2230073.contigs.RAST.CDS.4360
   Rhea 21647; KEGG R00847; MetaNetX MNXR100348

35. glycerol-3-phosphate acyltransferase (C12:0), EC 2.3.1.15
   Dodecanoyl-ACP (n-C12:0ACP) + Glycerol 3-phosphate -> 1-acyl-sn-glycerol 3-phosphate(2-) + acyl carrier protein  (cytosol)
   Genes: ERR2230073.contigs.RAST.CDS.2973 and (ERR2230073.contigs.RAST.CDS.1987 or ERR2230073.contigs.RAST.CDS.1765)
   MetaNetX MNXR55513

36. 1-tetradecanoyl-sn-glycerol 3-phosphate O-acyltransferase (n-C12:0), EC 2.3.1.51
   1-acyl-sn-glycerol 3-phosphate(2-) + Dodecanoyl-ACP (n-C12:0ACP) -> acyl carrier protein + 1,2-didodecanoyl-sn-glycerol 3-phosphate  (cytosol)
   Genes: ERR2230073.contigs.RAST.CDS.407 or ERR2230073.contigs.RAST.CDS.3252
   MetaNetX MNXR68311

37. CDP-diacylglycerol synthetase (n-C12:0), EC 2.7.7.41
   CTP + H+ + 1,2-didodecanoyl-sn-glycerol 3-phosphate -> CDP-1,2-didodecanoylglycerol + Diphosphate  (cytosol)
   Genes: ERR2230073.contigs.RAST.CDS.529
   MetaNetX MNXR68647

38. Phosphatidylglycerol synthase (n-C12:0), EC 2.7.8.5
   CDP-1,2-didodecanoylglycerol + Glycerol 3-phosphate -> CMP + H+ + Phosphatidylglycerophosphate (didodecanoyl, n-C12:0)  (cytosol)
   Genes: ERR2230073.contigs.RAST.CDS.3004 or ERR2230073.contigs.RAST.CDS.1656
   MetaNetX MNXR69692

39. Phosphatidylserine syntase (n-C12:0), EC 2.7.8.8
   CDP-1,2-didodecanoylglycerol + L-serine -> CMP + H+ + phosphatidylserine (didodecanoyl, n-C12:0)  (cytosol)
   Genes: ERR2230073.contigs.RAST.CDS.1542
   MetaNetX MNXR69812

40. Phosphatidylserine decarboxylase (n-C12:0), EC 4.1.1.65
   H+ + phosphatidylserine (didodecanoyl, n-C12:0) -> CO2 + phosphatidylethanolamine (didodecanoyl, n-C12:0)  (cytosol)
   Genes: ERR2230073.contigs.RAST.CDS.1541
   MetaNetX MNXR84034

41. Lysophospholipase L1 (2-acylglycerophosphotidate, n-C12:0), EC 3.1.1.5
   1-acyl-sn-glycerol 3-phosphate(2-) + H2O -> laurate + Glycerol 3-phosphate + H+  (cytosol)
   Genes: ERR2230073.contigs.RAST.CDS.1707 or ERR2230073.contigs.RAST.CDS.3921
   MetaNetX MNXR3269

42. glycerol-3-phosphate acyltransferase (C14:0), EC 2.3.1.15
   Glycerol 3-phosphate + Myristoyl-ACP (n-C14:0ACP) -> 1-tetradecanoyl-sn-glycerol 3-phosphate + acyl carrier protein  (cytosol)
   Genes: (ERR2230073.contigs.RAST.CDS.1765 or ERR2230073.contigs.RAST.CDS.1987) and ERR2230073.contigs.RAST.CDS.2973
   MetaNetX MNXR69065

43. 1-tetradecanoyl-sn-glycerol 3-phosphate O-acyltransferase (n-C14:0), EC 2.3.1.51
   1-tetradecanoyl-sn-glycerol 3-phosphate + Myristoyl-ACP (n-C14:0ACP) -> acyl carrier protein + 1,2-ditetradecanoyl-sn-glycerol 3-phosphate  (cytosol)
   Genes: ERR2230073.contigs.RAST.CDS.407 or ERR2230073.contigs.RAST.CDS.3252
   MetaNetX MNXR81582

44. Lysophospholipase L1 (2-acylglycerophosphotidate, n-C14:0), EC 3.1.1.5
   1-tetradecanoyl-sn-glycerol 3-phosphate + H2O -> Glycerol 3-phosphate + H+ + tetradecanoate (n-C14:0)  (cytosol)
   Genes: ERR2230073.contigs.RAST.CDS.1707 or ERR2230073.contigs.RAST.CDS.3921
   MetaNetX MNXR3270

45. glycerol-3-phosphate acyltransferase (C14:1), EC 2.3.1.15
   Glycerol 3-phosphate + cis-tetradec-7-enoyl-[acyl-carrier protein] (n-C14:1) -> 1-tetradec-7-enoyl-sn-glycerol 3-phosphate + acyl carrier protein  (cytosol)
   Genes: (ERR2230073.contigs.RAST.CDS.1987 or ERR2230073.contigs.RAST.CDS.1765) and ERR2230073.contigs.RAST.CDS.2973
   MetaNetX MNXR69066

46. 1-tetradec-7-enoyl-sn-glycerol 3-phosphate O-acyltransferase (n-C14:1), EC 2.3.1.51
   1-tetradec-7-enoyl-sn-glycerol 3-phosphate + cis-tetradec-7-enoyl-[acyl-carrier protein] (n-C14:1) -> acyl carrier protein + 1,2-ditetradec-7-enoyl-sn-glycerol 3-phosphate  (cytosol)
   Genes: ERR2230073.contigs.RAST.CDS.407 or ERR2230073.contigs.RAST.CDS.3252
   MetaNetX MNXR68313

47. CDP-diacylglycerol synthetase (n-C14:1), EC 2.7.7.41
   CTP + H+ + 1,2-ditetradec-7-enoyl-sn-glycerol 3-phosphate -> CDP-1,2-ditetradec-7-enoylglycerol + Diphosphate  (cytosol)
   Genes: ERR2230073.contigs.RAST.CDS.529
   MetaNetX MNXR68649

48. Phosphatidylglycerol synthase (n-C14:1), EC 2.7.8.5
   CDP-1,2-ditetradec-7-enoylglycerol + Glycerol 3-phosphate -> CMP + H+ + Phosphatidylglycerophosphate (ditetradec-7-enoyl, n-C14:1)  (cytosol)
   Genes: ERR2230073.contigs.RAST.CDS.3004 or ERR2230073.contigs.RAST.CDS.1656
   MetaNetX MNXR69694

49. Phosphatidylserine syntase (n-C14:1), EC 2.7.8.8
   CDP-1,2-ditetradec-7-enoylglycerol + L-serine -> CMP + H+ + phosphatidylserine (ditetradec-7-enoyl, n-C14:1)  (cytosol)
   Genes: ERR2230073.contigs.RAST.CDS.1542
   MetaNetX MNXR69814

50. Phosphatidylserine decarboxylase (n-C14:1), EC 4.1.1.65
   H+ + phosphatidylserine (ditetradec-7-enoyl, n-C14:1) -> CO2 + phosphatidylethanolamine (ditetradec-7-enoyl, n-C14:1)  (cytosol)
   Genes: ERR2230073.contigs.RAST.CDS.1541
   MetaNetX MNXR94266

51. Lysophospholipase L1 (2-acylglycerophosphotidate, n-C14:1), EC 3.1.1.5
   1-tetradec-7-enoyl-sn-glycerol 3-phosphate + H2O -> Glycerol 3-phosphate + H+ + tetradecenoate (n-C14:1)  (cytosol)
   Genes: ERR2230073.contigs.RAST.CDS.1707 or ERR2230073.contigs.RAST.CDS.3921
   MetaNetX MNXR69333

52. glycerol-3-phosphate acyltransferase (C16:0), EC 2.3.1.15
   Glycerol 3-phosphate + Palmitoyl-ACP (n-C16:0ACP) -> 1-hexadecanoyl-sn-glycerol 3-phosphate + acyl carrier protein  (cytosol)
   Genes: ERR2230073.contigs.RAST.CDS.2973 and (ERR2230073.contigs.RAST.CDS.1765 or ERR2230073.contigs.RAST.CDS.1987)
   MetaNetX MNXR69067

53. palmitoyl-1-acylglycerol-3-phosphate O-acyltransferase, EC 2.3.1.51
   1-hexadecanoyl-sn-glycerol 3-phosphate + Palmitoyl-CoA (n-C16:0CoA) -> CoA + 1,2-dihexadecanoyl-sn-glycerol 3-phosphate  (cytosol)
   Genes: ERR2230073.contigs.RAST.CDS.3252 or ERR2230073.contigs.RAST.CDS.407
   MetaNetX MNXR94332

54. CDP-diacylglycerol synthetase (n-C16:0), EC 2.7.7.41
   CTP + H+ + 1,2-dihexadecanoyl-sn-glycerol 3-phosphate -> CDP-1,2-dihexadecanoylglycerol + Diphosphate  (cytosol)
   Genes: ERR2230073.contigs.RAST.CDS.529
   MetaNetX MNXR82153

55. Phosphatidylglycerol synthase (n-C16:0), EC 2.7.8.5
   CDP-1,2-dihexadecanoylglycerol + Glycerol 3-phosphate -> CMP + H+ + Phosphatidylglycerophosphate (dihexadecanoyl, n-C16:0)  (cytosol)
   Genes: ERR2230073.contigs.RAST.CDS.3004 or ERR2230073.contigs.RAST.CDS.1656
   MetaNetX MNXR69695

56. Phosphatidylserine syntase (n-C16:0), EC 2.7.8.8
   CDP-1,2-dihexadecanoylglycerol + L-serine -> CMP + H+ + phosphatidylserine (dihexadecanoyl, n-C16:0)  (cytosol)
   Genes: ERR2230073.contigs.RAST.CDS.1542
   MetaNetX MNXR69815

57. Phosphatidylserine decarboxylase (n-C16:0), EC 4.1.1.65
   H+ + phosphatidylserine (dihexadecanoyl, n-C16:0) -> CO2 + phosphatidylethanolamine (dihexadecanoyl, n-C16:0)  (cytosol)
   Genes: ERR2230073.contigs.RAST.CDS.1541
   MetaNetX MNXR69804

58. 1-hexadecanoyl-sn-glycerol 3-phosphate O-acyltransferase (n-C16:0), EC 2.3.1.51
   1-hexadecanoyl-sn-glycerol 3-phosphate + Palmitoyl-ACP (n-C16:0ACP) -> acyl carrier protein + 1,2-dihexadecanoyl-sn-glycerol 3-phosphate  (cytosol)
   Genes: ERR2230073.contigs.RAST.CDS.407 or ERR2230073.contigs.RAST.CDS.3252
   MetaNetX MNXR81583

59. Lysophospholipase L1 (2-acylglycerophosphotidate, n-C16:0), EC 3.1.1.5
   1-hexadecanoyl-sn-glycerol 3-phosphate + H2O -> Glycerol 3-phosphate + H+ + Hexadecanoate (n-C16:0)  (cytosol)
   Genes: ERR2230073.contigs.RAST.CDS.1707 or ERR2230073.contigs.RAST.CDS.3921
   MetaNetX MNXR69334

60. glycerol-3-phosphate acyltransferase (C16:1), EC 2.3.1.15
   Glycerol 3-phosphate + cis-hexadec-9-enoyl-[acyl-carrier protein] (n-C16:1) -> 1-hexadec-9-enoyl-sn-glycerol 3-phosphate + acyl carrier protein  (cytosol)
   Genes: ERR2230073.contigs.RAST.CDS.2973 and (ERR2230073.contigs.RAST.CDS.1765 or ERR2230073.contigs.RAST.CDS.1987)
   MetaNetX MNXR82925

61. 1-hexadec-7-enoyl-sn-glycerol 3-phosphate O-acyltransferase (n-C16:1), EC 2.3.1.51
   1-hexadec-9-enoyl-sn-glycerol 3-phosphate + cis-hexadec-9-enoyl-[acyl-carrier protein] (n-C16:1) -> acyl carrier protein + 1,2-dihexadec-9-enoyl-sn-glycerol 3-phosphate  (cytosol)
   Genes: ERR2230073.contigs.RAST.CDS.3252 or ERR2230073.contigs.RAST.CDS.407
   MetaNetX MNXR81585

62. CDP-diacylglycerol synthetase (n-C16:1), EC 2.7.7.41
   CTP + H+ + 1,2-dihexadec-9-enoyl-sn-glycerol 3-phosphate -> CDP-1,2-dihexadec-9-enoylglycerol + Diphosphate  (cytosol)
   Genes: ERR2230073.contigs.RAST.CDS.529
   MetaNetX MNXR68652

63. Phosphatidylglycerol synthase (n-C16:1), EC 2.7.8.5
   CDP-1,2-dihexadec-9-enoylglycerol + Glycerol 3-phosphate -> CMP + H+ + Phosphatidylglycerophosphate (dihexadec-9-enoyl, n-C16:1)  (cytosol)
   Genes: ERR2230073.contigs.RAST.CDS.3004 or ERR2230073.contigs.RAST.CDS.1656
   MetaNetX MNXR69697

64. Phosphatidylserine syntase (n-C16:1), EC 2.7.8.8
   CDP-1,2-dihexadec-9-enoylglycerol + L-serine -> CMP + H+ + phosphatidylserine (dihexadec-9-enoyl, n-C16:1)  (cytosol)
   Genes: ERR2230073.contigs.RAST.CDS.1542
   MetaNetX MNXR69816

65. Phosphatidylserine decarboxylase (n-C16:1), EC 4.1.1.65
   H+ + phosphatidylserine (dihexadec-9-enoyl, n-C16:1) -> CO2 + phosphatidylethanolamine (dihexadec-9enoyl, n-C16:1)  (cytosol)
   Genes: ERR2230073.contigs.RAST.CDS.1541
   MetaNetX MNXR84036

66. Lysophospholipase L1 (2-acylglycerophosphotidate, n-C16:1), EC 3.1.1.5
   1-hexadec-9-enoyl-sn-glycerol 3-phosphate + H2O -> Glycerol 3-phosphate + H+ + Hexadecenoate (n-C16:1)  (cytosol)
   Genes: ERR2230073.contigs.RAST.CDS.1707 or ERR2230073.contigs.RAST.CDS.3921
   MetaNetX MNXR80380

67. glycerol-3-phosphate acyltransferase (C18:0), EC 2.3.1.15
   Glycerol 3-phosphate + Octadecanoyl-ACP (n-C18:0ACP) -> 1-octadecanoyl-sn-glycerol 3-phosphate + acyl carrier protein  (cytosol)
   Genes: ERR2230073.contigs.RAST.CDS.2973 and (ERR2230073.contigs.RAST.CDS.1765 or ERR2230073.contigs.RAST.CDS.1987)
   MetaNetX MNXR82926

68. 1-octadecanoyl-sn-glycerol 3-phosphate O-acyltransferase (n-C18:0), EC 2.3.1.51
   1-octadecanoyl-sn-glycerol 3-phosphate + Octadecanoyl-ACP (n-C18:0ACP) -> acyl carrier protein + 1,2-dioctadecanoyl-sn-glycerol 3-phosphate  (cytosol)
   Genes: ERR2230073.contigs.RAST.CDS.407 or ERR2230073.contigs.RAST.CDS.3252
   MetaNetX MNXR81586

69. Lysophospholipase L1 (2-acylglycerophosphotidate, n-C18:0), EC 3.1.1.5
   1-octadecanoyl-sn-glycerol 3-phosphate + H2O -> Glycerol 3-phosphate + H+ + octadecanoate (n-C18:0)  (cytosol)
   Genes: ERR2230073.contigs.RAST.CDS.1707 or ERR2230073.contigs.RAST.CDS.3921
   MetaNetX MNXR69336

70. glycerol-3-phosphate acyltransferase (C18:1), EC 2.3.1.15
   Glycerol 3-phosphate + cis-octadec-11-enoyl-[acyl-carrier protein] (n-C18:1) -> 1-octadec-11-enoyl-sn-glycerol 3-phosphate + acyl carrier protein  (cytosol)
   Genes: (ERR2230073.contigs.RAST.CDS.1987 or ERR2230073.contigs.RAST.CDS.1765) and ERR2230073.contigs.RAST.CDS.2973
   MetaNetX MNXR82928

71. 1-octadec-7-enoyl-sn-glycerol 3-phosphate O-acyltransferase (n-C18:1), EC 2.3.1.51
   1-octadec-11-enoyl-sn-glycerol 3-phosphate + cis-octadec-11-enoyl-[acyl-carrier protein] (n-C18:1) -> acyl carrier protein + 1,2-dioctadec-11-enoyl-sn-glycerol 3-phosphate  (cytosol)
   Genes: ERR2230073.contigs.RAST.CDS.407 or ERR2230073.contigs.RAST.CDS.3252
   MetaNetX MNXR81588

72. CDP-diacylglycerol synthetase (n-C18:1), EC 2.7.7.41
   CTP + H+ + 1,2-dioctadec-11-enoyl-sn-glycerol 3-phosphate -> CDP-1,2-dioctadec-11-enoylglycerol + Diphosphate  (cytosol)
   Genes: ERR2230073.contigs.RAST.CDS.529
   MetaNetX MNXR68654

73. Phosphatidylglycerol synthase (n-C18:1), EC 2.7.8.5
   CDP-1,2-dioctadec-11-enoylglycerol + Glycerol 3-phosphate -> CMP + H+ + Phosphatidylglycerophosphate (dioctadec-11-enoyl, n-C18:1)  (cytosol)
   Genes: ERR2230073.contigs.RAST.CDS.3004 or ERR2230073.contigs.RAST.CDS.1656
   MetaNetX MNXR69699

74. Phosphatidylserine syntase (n-C18:1), EC 2.7.8.8
   CDP-1,2-dioctadec-11-enoylglycerol + L-serine -> CMP + H+ + phosphatidylserine (dioctadec-11-enoyl, n-C18:1)  (cytosol)
   Genes: ERR2230073.contigs.RAST.CDS.1542
   MetaNetX MNXR69818

75. Phosphatidylserine decarboxylase (n-C18:1), EC 4.1.1.65
   H+ + phosphatidylserine (dioctadec-11-enoyl, n-C18:1) -> CO2 + phosphatidylethanolamine (dioctadec-11-enoyl, n-C18:1)  (cytosol)
   Genes: ERR2230073.contigs.RAST.CDS.1541
   MetaNetX MNXR69807

76. Lysophospholipase L1 (2-acylglycerophosphotidate, n-C18:1), EC 3.1.1.5
   1-octadec-11-enoyl-sn-glycerol 3-phosphate + H2O -> Glycerol 3-phosphate + H+ + octadecenoate (n-C18:1)  (cytosol)
   Genes: ERR2230073.contigs.RAST.CDS.1707 or ERR2230073.contigs.RAST.CDS.3921
   MetaNetX MNXR69337

77. anteisopentadecanoyl-glycerol-3-phosphate O-acyltransferase, EC 2.3.1.15
   fa4coa,Anteiso-C15:0 CoA Anteisopentadecanoyl-CoA + Glycerol 3-phosphate + H+ -> 1-anteisopentadecanoyl-sn-glycerol 3-phosphate (12-methyl-tetradecanoyl, anteiso-C15) + CoA  (cytosol)
   Genes: ERR2230073.contigs.RAST.CDS.2973 and (ERR2230073.contigs.RAST.CDS.1765 or ERR2230073.contigs.RAST.CDS.1987)
   MetaNetX MNXR28666

78. anteisopentadecanoyl-1-acylglycerol-3-phosphate O-acyltransferase, EC 2.3.1.51
   1-anteisopentadecanoyl-sn-glycerol 3-phosphate (12-methyl-tetradecanoyl, anteiso-C15) + fa4coa,Anteiso-C15:0 CoA Anteisopentadecanoyl-CoA -> CoA + H+ + 1,2-dianteisopentadecanoyl-sn-glycerol 3-phosphate (12-methyl-tetradecanoyl, anteiso-C15)  (cytosol)
   Genes: ERR2230073.contigs.RAST.CDS.407 or ERR2230073.contigs.RAST.CDS.3252
   MetaNetX MNXR28675

79. anteisopentadecanoyl-phosphatidate cytidylyltransferase, EC 2.7.7.41
   CTP + H+ + 1,2-dianteisopentadecanoyl-sn-glycerol 3-phosphate (12-methyl-tetradecanoyl, anteiso-C15) -> CDP-1,2-dianteisopentadecanoylglycerol (12-methyl-tetradecanoyl, anteiso-C15) + Diphosphate  (cytosol)
   Genes: ERR2230073.contigs.RAST.CDS.529
   MetaNetX MNXR80505

80. anteisopentadecanoyl-CDPdiacylglycerolsn-glycerol-3-phosphate 3-phosphatidyltransferase, EC 2.7.8.5
   CDP-1,2-dianteisopentadecanoylglycerol (12-methyl-tetradecanoyl, anteiso-C15) + Glycerol 3-phosphate -> CMP + H+ + Phosphatidylglycerophosphate (12-methyl-tetradecanoyl, anteiso-C15)  (cytosol)
   Genes: ERR2230073.contigs.RAST.CDS.1656 or ERR2230073.contigs.RAST.CDS.3004
   MetaNetX MNXR28720

81. anteisopentadecanoyl-CDPdiacylglycerol-serine O-phosphatidyltransferase, EC 2.7.8.8
   CDP-1,2-dianteisopentadecanoylglycerol (12-methyl-tetradecanoyl, anteiso-C15) + L-serine -> CMP + H+ + Phosphatidylserine (12-methyl-tetradecanoyl, anteiso-C15)  (cytosol)
   Genes: ERR2230073.contigs.RAST.CDS.1542
   MetaNetX MNXR28687

82. anteisopentadecanoyl-phosphatidylserine decarboxylase, EC 4.1.1.65
   H+ + Phosphatidylserine (12-methyl-tetradecanoyl, anteiso-C15) -> CO2 + Phosphatidylethanolamine (12-methyl-tetradecanoyl, anteiso-C15)  (cytosol)
   Genes: ERR2230073.contigs.RAST.CDS.1541
   MetaNetX MNXR28693

83. anteisoheptadecanoyl-glycerol-3-phosphate O-acyltransferase, EC 2.3.1.15
   fa12coa,Anteiso-C17:0 CoA Anteisoheptadecanoyl-CoA + Glycerol 3-phosphate -> 1-anteisoheptadecanoyl-sn-glycerol 3-phosphate (14-methyl-hexadecanoyl, anteiso-C17) + CoA  (cytosol)
   Genes: ERR2230073.contigs.RAST.CDS.2973 and (ERR2230073.contigs.RAST.CDS.1765 or ERR2230073.contigs.RAST.CDS.1987)
   MetaNetX MNXR28663

84. anteisoheptadecanoyl-1-acylglycerol-3-phosphate O-acyltransferase, EC 2.3.1.51
   1-anteisoheptadecanoyl-sn-glycerol 3-phosphate (14-methyl-hexadecanoyl, anteiso-C17) + fa12coa,Anteiso-C17:0 CoA Anteisoheptadecanoyl-CoA -> CoA + 1,2-dianteisoheptadecanoyl-sn-glycerol 3-phosphate (14-methyl-hexadecanoyl, anteiso-C17)  (cytosol)
   Genes: ERR2230073.contigs.RAST.CDS.407 or ERR2230073.contigs.RAST.CDS.3252
   MetaNetX MNXR28671

85. anteisoheptadecanoyl-phosphatidate cytidylyltransferase, EC 2.7.7.41
   CTP + H+ + 1,2-dianteisoheptadecanoyl-sn-glycerol 3-phosphate (14-methyl-hexadecanoyl, anteiso-C17) -> CDP-1,2-dianteisoheptadecanoylglycerol (14-methyl-hexadecanoyl, anteiso-C17) + Diphosphate  (cytosol)
   Genes: ERR2230073.contigs.RAST.CDS.529
   MetaNetX MNXR80502

86. anteisoheptadecanoyl-CDPdiacylglycerolsn-glycerol-3-phosphate 3-phosphatidyltransferase, EC 2.7.8.5
   CDP-1,2-dianteisoheptadecanoylglycerol (14-methyl-hexadecanoyl, anteiso-C17) + Glycerol 3-phosphate -> CMP + H+ + Phosphatidylglycerophosphate (14-methyl-hexadecanoyl, anteiso-C17)  (cytosol)
   Genes: ERR2230073.contigs.RAST.CDS.1656 or ERR2230073.contigs.RAST.CDS.3004
   MetaNetX MNXR28717

87. anteisoheptadecanoyl-Phosphatidylglycerophosphate phosphohydrolase, EC 3.1.3.27
   H2O + Phosphatidylglycerophosphate (14-methyl-hexadecanoyl, anteiso-C17) -> Phosphatidylglycerol (14-methyl-hexadecanoyl, anteiso-C17) + phosphate  (cytosol)
   MetaNetX MNXR28723

88. anteisoheptadecanoyl-CDPdiacylglycerol-serine O-phosphatidyltransferase, EC 2.7.8.8
   CDP-1,2-dianteisoheptadecanoylglycerol (14-methyl-hexadecanoyl, anteiso-C17) + L-serine -> CMP + H+ + Phosphatidylserine (14-methyl-hexadecanoyl, anteiso-C17)  (cytosol)
   Genes: ERR2230073.contigs.RAST.CDS.1542
   MetaNetX MNXR28684